One subsystem of Path2Models BMID000000142011, a genome-scale metabolic model of Herbaspirillum seropedicae (strain SmR1): 4 reactions and 10 genes.
The model assigns no subsystems; reactions are grouped by the KEGG pathway of their KEGG reaction, so a group may be only a fragment of its pathway. Arrows are two-way because the pipeline did not curate directions.

1. dTDP-6-deoxy-L-talose:NADP+ 4-oxidoreductase, EC 1.1.1.133, 1.1.1.134
   H(+) + dTDP-4-dehydro-6-deoxy-L-mannose(2-) + NADPH <-> NADP(+) + dTDP-6-deoxy-beta-L-mannose  (intracellular)
   Genes: Hsero_4218 or Hsero_4372 or MetaCyc_GCTT_4218_MONOMER or MetaCyc_GCTT_4372_MONOMER

2. dTDP-4-dehydro-6-deoxy-D-glucose 3,5-epimerase, EC 5.1.3.13
   dTDP-4-dehydro-6-deoxy-L-mannose(2-) <-> dTDP-4-dehydro-6-deoxy-alpha-D-glucose  (intracellular)
   Genes: Hsero_4411 or MetaCyc_GCTT_4411_MONOMER

3. dTDPglucose 4,6-hydro-lyase, EC 4.2.1.46
   H2O + dTDP-4-dehydro-6-deoxy-alpha-D-glucose <-> dTDP-alpha-D-glucose  (intracellular)
   Genes: Hsero_4410 or MetaCyc_GCTT_4222_MONOMER or MetaCyc_GCTT_4408_MONOMER or MetaCyc_GCTT_4410_MONOMER

4. dTTP:alpha-D-glucose-1-phosphate thymidylyltransferase, EC 2.7.7.24, 2.7.7.33
   H(+) + diphosphate(3-) + dTDP-alpha-D-glucose <-> H(+) + dTTP(3-) + alpha-D-glucose 1-phosphate(2-)  (intracellular)

Subsystem: Polyketide sugar unit biosynthesis